# Biosynthesis of secondary metabolites - Rivularia sp. PCC 7116 (part 1 of 3)
KEGG pathway riv01110
Organism: Rivularia sp. PCC 7116 (Prokaryotes > Bacteria > Cyanobacteriota > Rivularia)
Derived from the reference map by orthology, which does not show that the pathway is active here.
Class: Pathway map

[Tocopherol/tocotorienol biosynthesis, homogentisate + phytyl/geranylgeranyl-PP => tocopherol/tocotorienol (module M00112, complete in this genome)]
(1) Phytyl diphosphate + Homogentisate <=> 2-Methyl-6-phytylquinol. Phytyl diphosphate + Homogentisate <=> 2-Methyl-6-phytylquinol + Diphosphate + CO2 (R07500, EC 2.5.1.115). Catalysed by homogentisate phytyltransferase / homogentisate geranylgeranyltransferase: Riv7116_6707.
(2) 2-Methyl-6-phytylquinol <=> 2,3-Dimethyl-5-phytylquinol. 2-Methyl-6-phytylquinol + S-Adenosyl-L-methionine <=> 2,3-Dimethyl-5-phytylquinol + S-Adenosyl-L-homocysteine (R07501, EC 2.1.1.295). Catalysed by MPBQ/MSBQ methyltransferase: Riv7116_2940.
(3) 2,3-Dimethyl-5-phytylquinol <=> gamma-Tocopherol (R07502, EC 5.5.1.24). Catalysed by tocopherol cyclase: Riv7116_0097.
(4) gamma-Tocopherol <=> alpha-Tocopherol. S-Adenosyl-L-methionine + gamma-Tocopherol <=> S-Adenosyl-L-homocysteine + alpha-Tocopherol (R07236, EC 2.1.1.95). Catalysed by tocopherol O-methyltransferase: Riv7116_6708.
(5) From the product of step 1: 2-Methyl-6-phytylquinol <=> delta-Tocopherol (R07503, EC 5.5.1.24). Catalysed by tocopherol cyclase: Riv7116_0097.
(6) delta-Tocopherol <=> beta-Tocopherol. delta-Tocopherol + S-Adenosyl-L-methionine <=> beta-Tocopherol + S-Adenosyl-L-homocysteine (R07504, EC 2.1.1.95). Catalysed by tocopherol O-methyltransferase: Riv7116_6708.
(7) From the substrate of step 1: Geranylgeranyl diphosphate + Homogentisate <=> 6-Geranylgeranyl-2-methylbenzene-1,4-diol. Geranylgeranyl diphosphate + Homogentisate <=> Diphosphate + 6-Geranylgeranyl-2-methylbenzene-1,4-diol + CO2 (R10708, EC 2.5.1.116). Catalysed by homogentisate phytyltransferase / homogentisate geranylgeranyltransferase: Riv7116_6707.
(8) 6-Geranylgeranyl-2-methylbenzene-1,4-diol <=> 6-Geranylgeranyl-2,3-dimethylbenzene-1,4-diol. S-Adenosyl-L-methionine + 6-Geranylgeranyl-2-methylbenzene-1,4-diol <=> S-Adenosyl-L-homocysteine + 6-Geranylgeranyl-2,3-dimethylbenzene-1,4-diol (R10710, EC 2.1.1.295). Catalysed by MPBQ/MSBQ methyltransferase: Riv7116_2940.
(9) 6-Geranylgeranyl-2,3-dimethylbenzene-1,4-diol <=> gamma-Tocotrienol. gamma-Tocotrienol <=> 6-Geranylgeranyl-2,3-dimethylbenzene-1,4-diol (R10624, EC 5.5.1.24). Catalysed by tocopherol cyclase: Riv7116_0097.
(10) gamma-Tocotrienol <=> alpha-Tocotrienol. S-Adenosyl-L-methionine + gamma-Tocotrienol <=> S-Adenosyl-L-homocysteine + alpha-Tocotrienol (R10491, EC 2.1.1.95). Catalysed by tocopherol O-methyltransferase: Riv7116_6708.
(11) From the product of step 7: 6-Geranylgeranyl-2-methylbenzene-1,4-diol <=> delta-Tocotrienol. delta-Tocotrienol <=> 6-Geranylgeranyl-2-methylbenzene-1,4-diol (R10623, EC 5.5.1.24). Catalysed by tocopherol cyclase: Riv7116_0097.
(12) delta-Tocotrienol <=> beta-Tocotrienol. S-Adenosyl-L-methionine + delta-Tocotrienol <=> S-Adenosyl-L-homocysteine + beta-Tocotrienol (R10492, EC 2.1.1.95). Catalysed by tocopherol O-methyltransferase: Riv7116_6708.

[Lycopene biosynthesis, geranylgeranyl-PP => lycopene (module M00097, complete in this genome)]
(1) Geranylgeranyl diphosphate <=> Prephytoene diphosphate. 2 Geranylgeranyl diphosphate <=> Diphosphate + Prephytoene diphosphate (R02065, EC 2.5.1.32). Catalysed by 15-cis-phytoene synthase: Riv7116_4190.
(2) Prephytoene diphosphate <=> 15-cis-Phytoene. Prephytoene diphosphate <=> Diphosphate + 15-cis-Phytoene (R04218, EC 2.5.1.32). Catalysed by 15-cis-phytoene synthase: Riv7116_4190.
(3) 15-cis-Phytoene <=> 15,9'-dicis-Phytofluene. 15-cis-Phytoene + Plastoquinone <=> 15,9'-dicis-Phytofluene + Plastoquinol (R09653, EC 1.3.5.5). Catalysed by 15-cis-phytoene desaturase: Riv7116_4191.
(4) 15,9'-dicis-Phytofluene <=> 9,15,9'-tricis-zeta-Carotene. 15,9'-dicis-Phytofluene + Plastoquinone <=> 9,15,9'-tricis-zeta-Carotene + Plastoquinol (R09654, EC 1.3.5.5). Catalysed by 15-cis-phytoene desaturase: Riv7116_4191.
(5) 9,15,9'-tricis-zeta-Carotene <=> 9,9'-dicis-zeta-Carotene (R09655, EC 5.2.1.12). Catalysed by zeta-carotene isomerase: Riv7116_1190.
(6) 9,9'-dicis-zeta-Carotene <=> 7,9,9'-tricis-Neurosporene. 9,9'-dicis-zeta-Carotene + Quinone <=> 7,9,9'-tricis-Neurosporene + Hydroquinone (R09656, EC 1.3.5.6). Catalysed by zeta-carotene desaturase: Riv7116_6892.
(7) 7,9,9'-tricis-Neurosporene <=> 7,9,7',9'-tetracis-Lycopene. 7,9,9'-tricis-Neurosporene + Quinone <=> 7,9,7',9'-tetracis-Lycopene + Hydroquinone (R09658, EC 1.3.5.6). Catalysed by zeta-carotene desaturase: Riv7116_6892.
(8) 7,9,7',9'-tetracis-Lycopene <=> Lycopene (R07512, EC 5.2.1.13). Catalysed by prolycopene isomerase: Riv7116_3610.
(9) From the product of step 2: 15-cis-Phytoene <=> all-trans-Phytofluene. 15-cis-Phytoene + Acceptor <=> all-trans-Phytofluene + Reduced acceptor (R09692, EC 1.3.99.28, 1.3.99.29, 1.3.99.31). Catalysed by phytoene desaturase: Riv7116_5642.
(10) all-trans-Phytofluene <=> all-trans-zeta-Carotene. all-trans-Phytofluene + Acceptor <=> all-trans-zeta-Carotene + Reduced acceptor (R04787, EC 1.3.5.5, 1.3.99.28, 1.3.99.29, 1.3.99.31). Catalysed by 15-cis-phytoene desaturase: Riv7116_4191; phytoene desaturase: Riv7116_5642.
(11) all-trans-zeta-Carotene <=> all-trans-Neurosporene. all-trans-zeta-Carotene + Reduced acceptor + Oxygen <=> all-trans-Neurosporene + 2 H2O + Acceptor (R04798, EC 1.3.5.6, 1.3.99.26, 1.3.99.28, 1.3.99.31). Catalysed by zeta-carotene desaturase: Riv7116_6892; phytoene desaturase: Riv7116_5642.
(12) all-trans-Neurosporene <=> Lycopene. all-trans-Neurosporene + Reduced acceptor + Oxygen <=> Lycopene + Acceptor + 2 H2O (R04800, EC 1.3.5.6, 1.3.99.26, 1.3.99.31). Catalysed by zeta-carotene desaturase: Riv7116_6892; phytoene desaturase: Riv7116_5642.

[Valine/isoleucine biosynthesis, pyruvate => valine / 2-oxobutanoate => isoleucine (module M00019, complete in this genome)]
(1) Pyruvate <=> (S)-2-Acetolactate. (S)-2-Acetolactate + CO2 <=> 2 Pyruvate (R00226, EC 2.2.1.6). Catalysed by acetolactate synthase I/II/III large subunit: Riv7116_4053, Riv7116_4743, Riv7116_4803; acetolactate synthase I/III small subunit: Riv7116_0261.
(2) (S)-2-Acetolactate <=> 3-Hydroxy-3-methyl-2-oxobutanoic acid (R05071, EC 1.1.1.86). Catalysed by ketol-acid reductoisomerase: Riv7116_0299.
(3) 3-Hydroxy-3-methyl-2-oxobutanoic acid <=> (R)-2,3-Dihydroxy-3-methylbutanoate. (R)-2,3-Dihydroxy-3-methylbutanoate + NADP+ <=> 3-Hydroxy-3-methyl-2-oxobutanoic acid + NADPH + H+ (R04440, EC 1.1.1.86). Catalysed by ketol-acid reductoisomerase: Riv7116_0299.
  Alternative to steps 2-3: (S)-2-Acetolactate => (R)-2,3-Dihydroxy-3-methylbutanoate. (R)-2,3-Dihydroxy-3-methylbutanoate + NADP+ <=> (S)-2-Acetolactate + NADPH + H+ (R04439, EC 1.1.1.86). Catalysed by ketol-acid reductoisomerase: Riv7116_0299.
(4) (R)-2,3-Dihydroxy-3-methylbutanoate <=> 3-Methyl-2-oxobutanoic acid. (R)-2,3-Dihydroxy-3-methylbutanoate <=> 3-Methyl-2-oxobutanoic acid + H2O (R04441, EC 4.2.1.9). Catalysed by dihydroxy-acid dehydratase: Riv7116_1328.
(5) 3-Methyl-2-oxobutanoic acid <=> L-Valine. L-Valine + 2-Oxoglutarate <=> 3-Methyl-2-oxobutanoic acid + L-Glutamate (R01214, EC 2.6.1.42). Catalysed by branched-chain amino acid aminotransferase: Riv7116_0201.
(6) New starting compound: 2-Oxobutanoate <=> (S)-2-Aceto-2-hydroxybutanoate. Pyruvate + 2-Oxobutanoate <=> (S)-2-Aceto-2-hydroxybutanoate + CO2 (R08648, EC 2.2.1.6). Catalysed by acetolactate synthase I/II/III large subunit: Riv7116_4053, Riv7116_4743, Riv7116_4803; acetolactate synthase I/III small subunit: Riv7116_0261.
(7) (S)-2-Aceto-2-hydroxybutanoate <=> (R)-3-Hydroxy-3-methyl-2-oxopentanoate (R05069, EC 1.1.1.86). Catalysed by ketol-acid reductoisomerase: Riv7116_0299.
(8) (R)-3-Hydroxy-3-methyl-2-oxopentanoate <=> (R)-2,3-Dihydroxy-3-methylpentanoate. (R)-2,3-Dihydroxy-3-methylpentanoate + NADP+ <=> (R)-3-Hydroxy-3-methyl-2-oxopentanoate + NADPH + H+ (R05068, EC 1.1.1.86). Catalysed by ketol-acid reductoisomerase: Riv7116_0299.
(9) (R)-2,3-Dihydroxy-3-methylpentanoate <=> (S)-3-Methyl-2-oxopentanoic acid. (R)-2,3-Dihydroxy-3-methylpentanoate <=> (S)-3-Methyl-2-oxopentanoic acid + H2O (R05070, EC 4.2.1.9). Catalysed by dihydroxy-acid dehydratase: Riv7116_1328.
(10) (S)-3-Methyl-2-oxopentanoic acid <=> L-Isoleucine. L-Isoleucine + 2-Oxoglutarate <=> (S)-3-Methyl-2-oxopentanoic acid + L-Glutamate (R02199, EC 2.6.1.42). Catalysed by branched-chain amino acid aminotransferase: Riv7116_0201.

[Heme biosynthesis, plants and bacteria, glutamate => heme (module M00121, complete in this genome)]
(1) L-Glutamate <=> L-Glutamyl-tRNA(Glu). tRNA(Glu) + L-Glutamate + ATP <=> L-Glutamyl-tRNA(Glu) + Diphosphate + AMP (R05578, EC 6.1.1.17). Catalysed by glutamyl-tRNA synthetase: Riv7116_3348.
(2) L-Glutamyl-tRNA(Glu) <=> (S)-4-Amino-5-oxopentanoate. L-Glutamyl-tRNA(Glu) + NADPH + H+ <=> (S)-4-Amino-5-oxopentanoate + tRNA(Glu) + NADP+ (R04109, EC 1.2.1.70). Catalysed by glutamyl-tRNA reductase: Riv7116_1477.
(3) (S)-4-Amino-5-oxopentanoate <=> 5-Aminolevulinate. 5-Aminolevulinate <=> (S)-4-Amino-5-oxopentanoate (R02272, EC 5.4.3.8). Catalysed by glutamate-1-semialdehyde 2,1-aminomutase: Riv7116_0368, Riv7116_5307.
(4) 5-Aminolevulinate <=> Porphobilinogen. 2 5-Aminolevulinate <=> Porphobilinogen + 2 H2O (R00036, EC 4.2.1.24). Catalysed by porphobilinogen synthase: Riv7116_1615, Riv7116_2270.
(5) Porphobilinogen <=> Hydroxymethylbilane. 4 Porphobilinogen + H2O <=> Hydroxymethylbilane + 4 Ammonia (R00084, EC 2.5.1.61). Catalysed by hydroxymethylbilane synthase: Riv7116_1320.
(6) Hydroxymethylbilane <=> Uroporphyrinogen III. Hydroxymethylbilane <=> Uroporphyrinogen III + H2O (R03165, EC 4.2.1.75). Catalysed by uroporphyrinogen-III synthase: Riv7116_6704.
(7) Uroporphyrinogen III <=> Coproporphyrinogen III. Uroporphyrinogen III <=> Coproporphyrinogen III + 4 CO2 (R03197, EC 4.1.1.37). Catalysed by uroporphyrinogen decarboxylase: Riv7116_5941.
(8) Coproporphyrinogen III <=> Protoporphyrinogen IX. Coproporphyrinogen III + Oxygen <=> Protoporphyrinogen IX + 2 CO2 + 2 H2O (R03220, EC 1.3.3.3). Catalysed by coproporphyrinogen III oxidase: Riv7116_2557. Alternatively: Coproporphyrinogen III + 2 S-Adenosyl-L-methionine <=> Protoporphyrinogen IX + 2 CO2 + 2 L-Methionine + 2 5'-Deoxyadenosine (R06895, EC 1.3.98.3). Catalysed by oxygen-independent coproporphyrinogen III oxidase: Riv7116_2514, Riv7116_5151.
(9) Protoporphyrinogen IX => Protoporphyrin. Protoporphyrinogen IX + 3 Acceptor <=> Protoporphyrin + 3 Reduced acceptor (R12605, EC 1.3.99.-). Catalysed by protoporphyrinogen IX oxidase: Riv7116_0767.
(10) Protoporphyrin <=> Heme. Protoporphyrin + Fe2+ <=> Heme + 2 H+ (R00310, EC 4.98.1.1). Catalysed by protoporphyrin/coproporphyrin ferrochelatase: Riv7116_4421, Riv7116_4740.

[Phylloquinone biosynthesis, chorismate (+ phytyl-PP) => phylloquinol (module M00932, complete in this genome)]
(1) Chorismate <=> Isochorismate (R01717, EC 5.4.4.2). Catalysed by menaquinone-specific isochorismate synthase: Riv7116_0059.
(2) Isochorismate <=> 2-Succinyl-5-enolpyruvyl-6-hydroxy-3-cyclohexene-1-carboxylate. Isochorismate + 2-Oxoglutarate <=> 2-Succinyl-5-enolpyruvyl-6-hydroxy-3-cyclohexene-1-carboxylate + CO2 (R08165, EC 2.2.1.9). Catalysed by 2-succinyl-5-enolpyruvyl-6-hydroxy-3-cyclohexene-1-carboxylate synthase: Riv7116_1436.
(3) 2-Succinyl-5-enolpyruvyl-6-hydroxy-3-cyclohexene-1-carboxylate <=> (1R,6R)-6-Hydroxy-2-succinylcyclohexa-2,4-diene-1-carboxylate. 2-Succinyl-5-enolpyruvyl-6-hydroxy-3-cyclohexene-1-carboxylate <=> (1R,6R)-6-Hydroxy-2-succinylcyclohexa-2,4-diene-1-carboxylate + Pyruvate (R08166, EC 4.2.99.20). Catalysed by 2-succinyl-6-hydroxy-2,4-cyclohexadiene-1-carboxylate synthase: Riv7116_6737.
(4) (1R,6R)-6-Hydroxy-2-succinylcyclohexa-2,4-diene-1-carboxylate <=> 2-Succinylbenzoate. 2-Succinylbenzoate + H2O <=> (1R,6R)-6-Hydroxy-2-succinylcyclohexa-2,4-diene-1-carboxylate (R04031, EC 4.2.1.113). Catalysed by o-succinylbenzoate synthase: Riv7116_0061.
(5) 2-Succinylbenzoate <=> 2-Succinylbenzoyl-CoA. ATP + 2-Succinylbenzoate + CoA <=> AMP + Diphosphate + 2-Succinylbenzoyl-CoA (R04030, EC 6.2.1.26). Catalysed by o-succinylbenzoate---CoA ligase: Riv7116_0062.
(6) 2-Succinylbenzoyl-CoA <=> 1,4-Dihydroxy-2-naphthoyl-CoA. 2-Succinylbenzoyl-CoA <=> 1,4-Dihydroxy-2-naphthoyl-CoA + H2O (R07263, EC 4.1.3.36). Catalysed by naphthoate synthase: Riv7116_1440.
(7) 1,4-Dihydroxy-2-naphthoyl-CoA <=> 1,4-Dihydroxy-2-naphthoate. 1,4-Dihydroxy-2-naphthoyl-CoA + H2O <=> 1,4-Dihydroxy-2-naphthoate + CoA (R07262, EC 3.1.2.28). Catalysed by 1,4-dihydroxy-2-naphthoyl-CoA hydrolase: Riv7116_0064.
(8) 1,4-Dihydroxy-2-naphthoate => 2-Carboxy-1,4-naphthoquinone. Reaction R12254. No gene is listed for this step.
(9) 2-Carboxy-1,4-naphthoquinone + Phytyl diphosphate <=> 2-Phytyl-1,4-naphthoquinone. Phytyl diphosphate + 2-Carboxy-1,4-naphthoquinone <=> 2-Phytyl-1,4-naphthoquinone + Diphosphate + CO2 (R12255, EC 2.5.1.130). Catalysed by 2-carboxy-1,4-naphthoquinone phytyltransferase: Riv7116_0060.
(10) 2-Phytyl-1,4-naphthoquinone <=> Demethylphylloquinol. 2-Phytyl-1,4-naphthoquinone + NADPH + H+ <=> Demethylphylloquinol + NADP+ (R11061, EC 1.6.5.12). Catalysed by demethylphylloquinone reductase: Riv7116_6852.
(11) Demethylphylloquinol <=> Phylloquinol. Demethylphylloquinol + S-Adenosyl-L-methionine <=> Phylloquinol + S-Adenosyl-L-homocysteine (R04994, EC 2.1.1.329). Catalysed by demethylphylloquinol methyltransferase: Riv7116_5407.

[C5 isoprenoid biosynthesis, non-mevalonate pathway (module M00096, complete in this genome)]
(1) D-Glyceraldehyde 3-phosphate + Pyruvate <=> 1-Deoxy-D-xylulose 5-phosphate. Pyruvate + D-Glyceraldehyde 3-phosphate <=> 1-Deoxy-D-xylulose 5-phosphate + CO2 (R05636, EC 2.2.1.7). Catalysed by 1-deoxy-D-xylulose-5-phosphate synthase: Riv7116_6843.
(2) 1-Deoxy-D-xylulose 5-phosphate <=> 2-C-Methyl-D-erythritol 4-phosphate. 2-C-Methyl-D-erythritol 4-phosphate + NADP+ <=> 1-Deoxy-D-xylulose 5-phosphate + NADPH + H+ (R05688, EC 1.1.1.267). Catalysed by 1-deoxy-D-xylulose-5-phosphate reductoisomerase: Riv7116_1078.
(3) 2-C-Methyl-D-erythritol 4-phosphate <=> 4-(Cytidine 5'-diphospho)-2-C-methyl-D-erythritol. 2-C-Methyl-D-erythritol 4-phosphate + CTP <=> 4-(Cytidine 5'-diphospho)-2-C-methyl-D-erythritol + Diphosphate (R05633, EC 2.7.7.60). Catalysed by 2-C-methyl-D-erythritol 4-phosphate cytidylyltransferase: Riv7116_1928.
(4) 4-(Cytidine 5'-diphospho)-2-C-methyl-D-erythritol <=> 2-Phospho-4-(cytidine 5'-diphospho)-2-C-methyl-D-erythritol. 4-(Cytidine 5'-diphospho)-2-C-methyl-D-erythritol + ATP <=> 2-Phospho-4-(cytidine 5'-diphospho)-2-C-methyl-D-erythritol + ADP (R05634, EC 2.7.1.148). Catalysed by 4-diphosphocytidyl-2-C-methyl-D-erythritol kinase: Riv7116_4347.
(5) 2-Phospho-4-(cytidine 5'-diphospho)-2-C-methyl-D-erythritol <=> 2-C-Methyl-D-erythritol 2,4-cyclodiphosphate. 2-Phospho-4-(cytidine 5'-diphospho)-2-C-methyl-D-erythritol <=> 2-C-Methyl-D-erythritol 2,4-cyclodiphosphate + CMP (R05637, EC 4.6.1.12). Catalysed by 2-C-methyl-D-erythritol 2,4-cyclodiphosphate synthase: Riv7116_0807.
(6) 2-C-Methyl-D-erythritol 2,4-cyclodiphosphate <=> 1-Hydroxy-2-methyl-2-butenyl 4-diphosphate. 2-C-Methyl-D-erythritol 2,4-cyclodiphosphate + 2 Reduced ferredoxin <=> 1-Hydroxy-2-methyl-2-butenyl 4-diphosphate + H2O + 2 Oxidized ferredoxin (R08689, EC 1.17.7.1). Catalysed by (E)-4-hydroxy-3-methylbut-2-enyl-diphosphate synthase: Riv7116_1939. Alternatively: 1-Hydroxy-2-methyl-2-butenyl 4-diphosphate + H2O + Oxidized flavodoxin <=> 2-C-Methyl-D-erythritol 2,4-cyclodiphosphate + Reduced flavodoxin (R10859, EC 1.17.7.3). Catalysed by (E)-4-hydroxy-3-methylbut-2-enyl-diphosphate synthase: Riv7116_1939.
(7) 1-Hydroxy-2-methyl-2-butenyl 4-diphosphate <=> Isopentenyl diphosphate. 1-Hydroxy-2-methyl-2-butenyl 4-diphosphate + 2 Reduced ferredoxin + 2 H+ <=> Isopentenyl diphosphate + 2 Oxidized ferredoxin + H2O (R05884, EC 1.17.7.4). Catalysed by 4-hydroxy-3-methylbut-2-en-1-yl diphosphate reductase: Riv7116_3909.
(8) Isopentenyl diphosphate <=> Dimethylallyl diphosphate (R01123, EC 5.3.3.2). Catalysed by isopentenyl-diphosphate Delta-isomerase: Riv7116_6014.

[Lysine biosynthesis, DAP aminotransferase pathway, aspartate => lysine (module M00527, complete in this genome)]
(1) L-Aspartate <=> 4-Phospho-L-aspartate. ATP + L-Aspartate <=> ADP + 4-Phospho-L-aspartate (R00480, EC 2.7.2.4). Catalysed by aspartate kinase: Riv7116_2724.
(2) 4-Phospho-L-aspartate <=> L-Aspartate 4-semialdehyde. L-Aspartate 4-semialdehyde + Orthophosphate + NADP+ <=> 4-Phospho-L-aspartate + NADPH + H+ (R02291, EC 1.2.1.11). Catalysed by aspartate-semialdehyde dehydrogenase: Riv7116_0639.
(3) L-Aspartate 4-semialdehyde <=> (2S,4S)-4-Hydroxy-2,3,4,5-tetrahydrodipicolinate. L-Aspartate 4-semialdehyde + Pyruvate <=> (2S,4S)-4-Hydroxy-2,3,4,5-tetrahydrodipicolinate + H2O (R10147, EC 4.3.3.7). Catalysed by 4-hydroxy-tetrahydrodipicolinate synthase: Riv7116_0638.
(4) (2S,4S)-4-Hydroxy-2,3,4,5-tetrahydrodipicolinate <=> 2,3,4,5-Tetrahydrodipicolinate. 2,3,4,5-Tetrahydrodipicolinate + NAD+ + H2O <=> (2S,4S)-4-Hydroxy-2,3,4,5-tetrahydrodipicolinate + NADH + H+ (R04198, EC 1.17.1.8). Catalysed by 4-hydroxy-tetrahydrodipicolinate reductase: Riv7116_6730. Alternatively: 2,3,4,5-Tetrahydrodipicolinate + NADP+ + H2O <=> (2S,4S)-4-Hydroxy-2,3,4,5-tetrahydrodipicolinate + NADPH + H+ (R04199, EC 1.17.1.8). Catalysed by 4-hydroxy-tetrahydrodipicolinate reductase: Riv7116_6730.
(5) 2,3,4,5-Tetrahydrodipicolinate <=> LL-2,6-Diaminoheptanedioate. LL-2,6-Diaminoheptanedioate + 2-Oxoglutarate <=> 2,3,4,5-Tetrahydrodipicolinate + L-Glutamate + H2O (R07613, EC 2.6.1.83). Catalysed by LL-diaminopimelate aminotransferase: Riv7116_5758, Riv7116_6648.
(6) LL-2,6-Diaminoheptanedioate <=> meso-2,6-Diaminoheptanedioate (R02735, EC 5.1.1.7). Catalysed by diaminopimelate epimerase: Riv7116_4570, Riv7116_5734.
(7) meso-2,6-Diaminoheptanedioate <=> L-Lysine. meso-2,6-Diaminoheptanedioate <=> L-Lysine + CO2 (R00451, EC 4.1.1.20). Catalysed by diaminopimelate decarboxylase: Riv7116_0846, Riv7116_1519.

[Tryptophan biosynthesis, chorismate => tryptophan (module M00023, complete in this genome)]
(1) Chorismate <=> Anthranilate. Chorismate + Ammonia <=> Anthranilate + Pyruvate + H2O (R00985, EC 4.1.3.27). Catalysed by anthranilate synthase component II: Riv7116_4147; anthranilate synthase: Riv7116_1666, Riv7116_1885, Riv7116_4507. Alternatively: Chorismate + L-Glutamine <=> Anthranilate + Pyruvate + L-Glutamate (R00986, EC 4.1.3.27). Catalysed by anthranilate synthase component II: Riv7116_4147; anthranilate synthase: Riv7116_1666, Riv7116_1885, Riv7116_4507.
(2) Anthranilate <=> N-(5-Phospho-D-ribosyl)anthranilate. N-(5-Phospho-D-ribosyl)anthranilate + Diphosphate <=> Anthranilate + 5-Phospho-alpha-D-ribose 1-diphosphate (R01073, EC 2.4.2.18). Catalysed by anthranilate phosphoribosyltransferase: Riv7116_1879, Riv7116_4503.
(3) N-(5-Phospho-D-ribosyl)anthranilate <=> 1-(2-Carboxyphenylamino)-1-deoxy-D-ribulose 5-phosphate (R03509, EC 5.3.1.24). Catalysed by phosphoribosylanthranilate isomerase: Riv7116_0584, Riv7116_3795.
(4) 1-(2-Carboxyphenylamino)-1-deoxy-D-ribulose 5-phosphate <=> Indoleglycerol phosphate. 1-(2-Carboxyphenylamino)-1-deoxy-D-ribulose 5-phosphate <=> Indoleglycerol phosphate + CO2 + H2O (R03508, EC 4.1.1.48). Catalysed by indole-3-glycerol phosphate synthase: Riv7116_1667, Riv7116_1883, Riv7116_4372.
(5) Indoleglycerol phosphate <=> L-Tryptophan. L-Serine + Indoleglycerol phosphate <=> L-Tryptophan + D-Glyceraldehyde 3-phosphate + H2O (R02722, EC 4.2.1.20). Catalysed by tryptophan synthase alpha chain: Riv7116_1668, Riv7116_1882, Riv7116_4506; tryptophan synthase beta chain: Riv7116_1669, Riv7116_1880, Riv7116_4505.

[Threonine biosynthesis, aspartate => homoserine => threonine (module M00018, complete in this genome)]
(1) L-Aspartate <=> 4-Phospho-L-aspartate. Reaction R00480 (Riv7116_2724), as in step 1 of module M00527.
(2) 4-Phospho-L-aspartate <=> L-Aspartate 4-semialdehyde. Reaction R02291 (Riv7116_0639), as in step 2 of module M00527.
(3) L-Aspartate 4-semialdehyde <=> L-Homoserine. L-Homoserine + NAD+ <=> L-Aspartate 4-semialdehyde + NADH + H+ (R01773, EC 1.1.1.3). Catalysed by homoserine dehydrogenase: Riv7116_2832. Alternatively: L-Homoserine + NADP+ <=> L-Aspartate 4-semialdehyde + NADPH + H+ (R01775, EC 1.1.1.3). Catalysed by homoserine dehydrogenase: Riv7116_2832.
(4) L-Homoserine <=> O-Phospho-L-homoserine. ATP + L-Homoserine <=> ADP + O-Phospho-L-homoserine (R01771, EC 2.7.1.39). Catalysed by homoserine kinase: Riv7116_2605.
(5) O-Phospho-L-homoserine <=> L-Threonine. O-Phospho-L-homoserine + H2O <=> L-Threonine + Orthophosphate (R01466, EC 4.2.3.1). Catalysed by threonine synthase: Riv7116_3598, Riv7116_4133.

[Trehalose biosynthesis, D-glucose-1P => trehalose (module M00565, complete in this genome)]
(1) D-Glucose 1-phosphate <=> ADP-glucose. ATP + D-Glucose 1-phosphate <=> Diphosphate + ADP-glucose (R00948, EC 2.7.7.27). Catalysed by glucose-1-phosphate adenylyltransferase: Riv7116_2808.
(2) ADP-glucose <=> Amylose. ADP-glucose + Amylose <=> ADP + Amylose (R02421, EC 2.4.1.21). Catalysed by starch synthase: Riv7116_0310, Riv7116_1319.
(3) Amylose <=> Starch (R02110, EC 2.4.1.18). Catalysed by 1,4-alpha-glucan branching enzyme: Riv7116_3339, Riv7116_3481; 1,4-alpha-glucan branching enzyme: Riv7116_0134.
(4) Starch <=> Maltodextrin. Starch + n H2O <=> (n+1) Maltodextrin (R11261, EC 3.2.1.68). Catalysed by isoamylase: Riv7116_2078, Riv7116_4791.
(5) Maltodextrin <=> 1-alpha-D-[(1->4)-alpha-D-Glucosyl](n-1)-alpha-D-glucopyranoside (R01824, EC 5.4.99.15). Catalysed by (1->4)-alpha-D-glucan 1-alpha-D-glucosylmutase: Riv7116_2076.
(6) 1-alpha-D-[(1->4)-alpha-D-Glucosyl](n-1)-alpha-D-glucopyranoside <=> alpha,alpha-Trehalose. 1-alpha-D-[(1->4)-alpha-D-Glucosyl](n-1)-alpha-D-glucopyranoside + H2O <=> alpha,alpha-Trehalose + Maltodextrin (R11256, EC 3.2.1.141). Catalysed by maltooligosyltrehalose trehalohydrolase: Riv7116_2077.

[Ornithine-ammonia cycle (module M00978, complete in this genome)]
(1) Ammonia <=> L-Glutamine. ATP + L-Glutamate + Ammonia <=> ADP + Orthophosphate + L-Glutamine (R00253, EC 6.3.1.2). Catalysed by glutamine synthetase: Riv7116_3281.
(2) L-Glutamine <=> Carbamoyl phosphate. 2 ATP + L-Glutamine + HCO3- + H2O <=> 2 ADP + Orthophosphate + L-Glutamate + Carbamoyl phosphate (R00575, EC 6.3.5.5). Catalysed by carbamoyl-phosphate synthase large subunit: Riv7116_0392; carbamoyl-phosphate synthase small subunit: Riv7116_4636.
(3) Carbamoyl phosphate <=> L-Citrulline. Carbamoyl phosphate + L-Ornithine <=> Orthophosphate + L-Citrulline (R01398, EC 2.1.3.3). Catalysed by ornithine carbamoyltransferase: Riv7116_2403.
(4) L-Citrulline <=> N-(L-Arginino)succinate. ATP + L-Citrulline + L-Aspartate <=> AMP + Diphosphate + N-(L-Arginino)succinate (R01954, EC 6.3.4.5). Catalysed by argininosuccinate synthase: Riv7116_4203.
(5) N-(L-Arginino)succinate <=> L-Arginine. N-(L-Arginino)succinate <=> Fumarate + L-Arginine (R01086, EC 4.3.2.1). Catalysed by argininosuccinate lyase: Riv7116_0811.
(6) L-Arginine <=> CO2 + Ammonia. L-Arginine + 2 H2O <=> L-Ornithine + CO2 + 2 Ammonia (R13308, EC 3.5.3.27). Catalysed by arginine dihydrolase / ornithine cyclodeaminase: Riv7116_3825.

[Leucine biosynthesis, 2-oxoisovalerate => 2-oxoisocaproate (module M00432, complete in this genome)]
(1) 3-Methyl-2-oxobutanoic acid + Acetyl-CoA <=> alpha-Isopropylmalate. alpha-Isopropylmalate + CoA <=> Acetyl-CoA + 3-Methyl-2-oxobutanoic acid + H2O (R01213, EC 2.3.3.13). Catalysed by 2-isopropylmalate synthase: Riv7116_0014, Riv7116_0526, Riv7116_2356.
(2) alpha-Isopropylmalate <=> (2R,3S)-3-Isopropylmalate. alpha-Isopropylmalate <=> 2-Isopropylmaleate + H2O (R03968, EC 4.2.1.33). Catalysed by 3-isopropylmalate/(R)-2-methylmalate dehydratase large subunit: Riv7116_1658, Riv7116_4437; 3-isopropylmalate/(R)-2-methylmalate dehydratase small subunit: Riv7116_1659, Riv7116_4436. Then: (2R,3S)-3-Isopropylmalate <=> 2-Isopropylmaleate + H2O (R04001, EC 4.2.1.33). Catalysed by 3-isopropylmalate/(R)-2-methylmalate dehydratase large subunit: Riv7116_1658, Riv7116_4437; 3-isopropylmalate/(R)-2-methylmalate dehydratase small subunit: Riv7116_1659, Riv7116_4436.
(3) (2R,3S)-3-Isopropylmalate => 4-Methyl-2-oxopentanoate. (2R,3S)-3-Isopropylmalate + NAD+ <=> (2S)-2-Isopropyl-3-oxosuccinate + NADH + H+ (R04426, EC 1.1.1.85). Catalysed by 3-isopropylmalate dehydrogenase: Riv7116_0430. Then: 4-Methyl-2-oxopentanoate + CO2 <=> (2S)-2-Isopropyl-3-oxosuccinate (R01652). Non-enzymatic.

[dTDP-L-Rha biosynthesis, Glc-1P => dTDP-L-Rha (module M00793, complete in this genome)]
(1) D-Glucose 1-phosphate <=> dTDP-glucose. dTTP + D-Glucose 1-phosphate <=> Diphosphate + dTDP-glucose (R02328, EC 2.7.7.24). Catalysed by glucose-1-phosphate thymidylyltransferase: Riv7116_5923.
(2) dTDP-glucose <=> dTDP-4-oxo-6-deoxy-D-glucose. dTDP-glucose <=> dTDP-4-oxo-6-deoxy-D-glucose + H2O (R06513, EC 4.2.1.46). Catalysed by dTDP-glucose 4,6-dehydratase: Riv7116_6066.
(3) dTDP-4-oxo-6-deoxy-D-glucose <=> dTDP-4-dehydro-beta-L-rhamnose (R06514, EC 5.1.3.13). Catalysed by dTDP-4-dehydrorhamnose 3,5-epimerase: Riv7116_4244, Riv7116_5920.
(4) dTDP-4-dehydro-beta-L-rhamnose <=> dTDP-L-rhamnose. dTDP-L-rhamnose + NADP+ <=> dTDP-4-dehydro-beta-L-rhamnose + NADPH + H+ (R02777, EC 1.1.1.133). Catalysed by dTDP-4-dehydrorhamnose reductase: Riv7116_3427, Riv7116_5922.

[Zeaxanthin biosynthesis, lycopene => beta-carotene => zeaxanthin (module M01045, complete in this genome)]
(1) Lycopene <=> gamma-Carotene (R05341, EC 5.5.1.19). Catalysed by lycopene cyclase CruA: Riv7116_2354; lycopene cyclase CruP: Riv7116_3742.
(2) gamma-Carotene <=> beta-Carotene (R03824, EC 5.5.1.19). Catalysed by lycopene cyclase CruA: Riv7116_2354; lycopene cyclase CruP: Riv7116_3742.
(3) beta-Carotene <=> beta-Cryptoxanthin. beta-Carotene + 2 Reduced ferredoxin + H+ + Oxygen <=> beta-Cryptoxanthin + 2 Oxidized ferredoxin + H2O (R07558, EC 1.14.13.-). Catalysed by beta-carotene hydroxylase: Riv7116_5926.
(4) beta-Cryptoxanthin <=> Zeaxanthin. beta-Cryptoxanthin + 2 Reduced ferredoxin + H+ + Oxygen <=> Zeaxanthin + 2 Oxidized ferredoxin + H2O (R07559, EC 1.14.13.-). Catalysed by beta-carotene hydroxylase: Riv7116_5926.

[C10-C20 isoprenoid biosynthesis, bacteria (module M00364, complete in this genome)]
(1) Dimethylallyl diphosphate + Isopentenyl diphosphate <=> Geranyl diphosphate. Dimethylallyl diphosphate + Isopentenyl diphosphate <=> Diphosphate + Geranyl diphosphate (R01658, EC 2.5.1.1). Catalysed by geranylgeranyl diphosphate synthase, type II: Riv7116_4467.
(2) Geranyl diphosphate + Isopentenyl diphosphate <=> trans,trans-Farnesyl diphosphate. Geranyl diphosphate + Isopentenyl diphosphate <=> Diphosphate + trans,trans-Farnesyl diphosphate (R02003, EC 2.5.1.10). Catalysed by geranylgeranyl diphosphate synthase, type II: Riv7116_4467.
(3) trans,trans-Farnesyl diphosphate + Isopentenyl diphosphate <=> Geranylgeranyl diphosphate. trans,trans-Farnesyl diphosphate + Isopentenyl diphosphate <=> Diphosphate + Geranylgeranyl diphosphate (R02061, EC 2.5.1.29). Catalysed by geranylgeranyl diphosphate synthase, type II: Riv7116_4467.

[Cysteine biosynthesis, serine => cysteine (module M00021, complete in this genome)]
(1) L-Serine <=> O-Acetyl-L-serine. L-Serine + Acetyl-CoA <=> O-Acetyl-L-serine + CoA (R00586, EC 2.3.1.30). Catalysed by serine O-acetyltransferase: Riv7116_1231, Riv7116_2938, Riv7116_3492, Riv7116_3842, Riv7116_6367.
(2) O-Acetyl-L-serine + Hydrogen sulfide <=> L-Cysteine. O-Acetyl-L-serine + Hydrogen sulfide <=> L-Cysteine + Acetate (R00897, EC 2.5.1.47). Catalysed by cysteine synthase: Riv7116_4646, Riv7116_5667, Riv7116_6537.

[Histidine biosynthesis, PRPP => histidine (module M00026, partly present)]
(1) 5-Phospho-alpha-D-ribose 1-diphosphate <=> 1-(5-Phospho-D-ribosyl)-ATP. 1-(5-Phospho-D-ribosyl)-ATP + Diphosphate <=> ATP + 5-Phospho-alpha-D-ribose 1-diphosphate (R01071, EC 2.4.2.17). Catalysed by ATP phosphoribosyltransferase: Riv7116_5457; ATP phosphoribosyltransferase regulatory subunit: Riv7116_4383.
(2) 1-(5-Phospho-D-ribosyl)-ATP <=> Phosphoribosyl-AMP. 1-(5-Phospho-D-ribosyl)-ATP + H2O <=> Phosphoribosyl-AMP + Diphosphate (R04035, EC 3.6.1.31). Catalysed by phosphoribosyl-AMP cyclohydrolase / phosphoribosyl-ATP pyrophosphohydrolase: Riv7116_5305.
(3) Phosphoribosyl-AMP <=> 5-(5-Phospho-D-ribosylaminoformimino)-1-(5-phosphoribosyl)-imidazole-4-carboxamide. Phosphoribosyl-AMP + H2O <=> 5-(5-Phospho-D-ribosylaminoformimino)-1-(5-phosphoribosyl)-imidazole-4-carboxamide (R04037, EC 3.5.4.19). Catalysed by phosphoribosyl-AMP cyclohydrolase: Riv7116_2277; phosphoribosyl-AMP cyclohydrolase / phosphoribosyl-ATP pyrophosphohydrolase: Riv7116_5305.
(4) 5-(5-Phospho-D-ribosylaminoformimino)-1-(5-phosphoribosyl)-imidazole-4-carboxamide <=> N-(5'-Phospho-D-1'-ribulosylformimino)-5-amino-1-(5''-phospho-D-ribosyl)-4-imidazolecarboxamide (R04640, EC 5.3.1.16). Catalysed by phosphoribosylformimino-5-aminoimidazole carboxamide ribotide isomerase: Riv7116_1164.
